Primary bile acid biosynthesis in Staphylococcus epidermidis RP62A
Subsystem of 176279.9 (emmamglass/Bacterial_Pathogens_GENRE_Database), a genome-scale metabolic model of Staphylococcus epidermidis RP62A. It holds 4 reactions and 1 gene.
The model file names no subsystems; reactions are grouped by the subsystem or pathway that their identifiers have in BiGG, VMH, KEGG or MetaCyc, so a group may be only a fragment of its pathway.
The model names genes by KEGG entries, such as cbb:CLD_2374. These are probably homologs, not this organism's own genes.

- Glycochenodeoxycholate + H2O <=> Chenodiol + Glycine in the cytosol. Glycochenodeoxycholate amidohydrolase (EC 3.5.1.24), encoded by cbb:CLD_2374.
- Glycocholate + H2O <=> Cholate + Glycine in the cytosol. Glycocholate amidohydrolase (EC 3.5.1.24), encoded by cbb:CLD_2374.
- Taurocholate + H2O <=> Taurine + Cholate in the cytosol. Taurocholate amidohydrolase (EC 3.5.1.24), encoded by cbb:CLD_2374.
- Taurochenodeoxycholate + H2O <=> Taurine + Chenodiol in the cytosol. chenodeoxycholoyltaurine amidohydrolase (EC 3.5.1.24, 3.5.1.74), encoded by cbb:CLD_2374.